IMPSYN-HIGH-HCO3 in an organism or community that the file does not name
Subsystem of CC (cumbof/muODE), a genome-scale metabolic model of an organism or community that the file does not name. It holds 3 reactions and 2 genes.

1. N6-(1,2-dicarboxyethyl)AMP AMP-lyase (fumarate-forming) (rxn00800_c0), EC 4.3.2.2
   Adenylosuccinate ⇌ AMP + Fumarate  (cytosol)
   Genes: CP102277_1_1794

2. 1-(5'-Phosphoribosyl)-5-amino-4-(N-succinocarboxamide)-imidazole AMP-lyase (rxn03136_c0), EC 4.3.2.2
   SAICAR ⇌ H+ + Fumarate + AICAR  (cytosol)
   Genes: CP102277_1_1794

3. 1-(5-Phosphoribosyl)-5-amino-4-carboxyimidazole:L-aspartate ligase (ADP-forming) (rxn03147_c0), EC 6.3.2.6
   ATP + L-Aspartate + 5'-Phosphoribosyl-4-carboxy-5-aminoimidazole → Phosphate + H+ + ADP + SAICAR  (cytosol)
   Genes: CP102277_1_2332

Genes: CP102277_1_1794, CP102277_1_2332